One subsystem of Sphingomonas_sp_MAG_01_testmultiplegenomes (TheMEMOLab/SalmonMicrobialGenomeAtlas_SMGA), a genome-scale metabolic model of an organism or community that the file does not name: 118 reactions and 106 genes.
The model file names no subsystems; reactions are grouped by the subsystem or pathway that their identifiers have in BiGG, VMH, KEGG or MetaCyc, so a group may be only a fragment of its pathway.

reaction | equation | compartment | EC | gene rule | PMID
trehalose transport via PEP Pyr PTS | Trehalose [extracellular space] + Phosphoenolpyruvate [cytosol] <-> Pyruvate [cytosol] + Alpha,alpha'-Trehalose 6-phosphate [cytosol] | several | - | Sphingomonas_sp._MAG_01__testmultiplegenomes.RAST.CDS.611 or Sphingomonas_sp._MAG_01__testmultiplegenomes.RAST.CDS.809 | -
N Acetyl D glucosamine transport via PEP Pyr PTS | N-Acetyl-D-glucosamine [extracellular space] + Phosphoenolpyruvate [cytosol] <-> Pyruvate [cytosol] + N-Acetyl-D-glucosamine 6-phosphate [cytosol] | several | - | Sphingomonas_sp._MAG_01__testmultiplegenomes.RAST.CDS.809 or Sphingomonas_sp._MAG_01__testmultiplegenomes.RAST.CDS.611 | -
arbutin transport via PEP Pyr PTS | Arbutin [extracellular space] + Phosphoenolpyruvate [cytosol] <-> Pyruvate [cytosol] + Arbutin 6-phosphate [cytosol] | several | - | Sphingomonas_sp._MAG_01__testmultiplegenomes.RAST.CDS.611 or Sphingomonas_sp._MAG_01__testmultiplegenomes.RAST.CDS.809 | -
D fructose transport via PEP Pyr PTS | D-Fructose [extracellular space] + Phosphoenolpyruvate [cytosol] <-> Pyruvate [cytosol] + D-Fructose 1-phosphate [cytosol] | several | - | Sphingomonas_sp._MAG_01__testmultiplegenomes.RAST.CDS.611 or Sphingomonas_sp._MAG_01__testmultiplegenomes.RAST.CDS.809 | -
Galactitol transport via PEP Pyr PTS | Galactitol [extracellular space] + Phosphoenolpyruvate [cytosol] <-> Pyruvate [cytosol] + Galactitol 1-phosphate [cytosol] | several | - | Sphingomonas_sp._MAG_01__testmultiplegenomes.RAST.CDS.809 or Sphingomonas_sp._MAG_01__testmultiplegenomes.RAST.CDS.611 | -
D glucosamine transport via PEP Pyr PTS | D-Glucosamine [extracellular space] + Phosphoenolpyruvate [cytosol] <-> Pyruvate [cytosol] + D-Glucosamine 6-phosphate [cytosol] | several | - | Sphingomonas_sp._MAG_01__testmultiplegenomes.RAST.CDS.611 or Sphingomonas_sp._MAG_01__testmultiplegenomes.RAST.CDS.809 | -
maltose transport via PEP Pyr PTS | Maltose [extracellular space] + Phosphoenolpyruvate [cytosol] <-> Pyruvate [cytosol] + Maltose 6'-phosphate [cytosol] | several | - | Sphingomonas_sp._MAG_01__testmultiplegenomes.RAST.CDS.611 or Sphingomonas_sp._MAG_01__testmultiplegenomes.RAST.CDS.809 | -
D mannose transport via PEP Pyr PTS | D-Mannose [extracellular space] + Phosphoenolpyruvate [cytosol] <-> Pyruvate [cytosol] + D-Mannose 6-phosphate [cytosol] | several | - | Sphingomonas_sp._MAG_01__testmultiplegenomes.RAST.CDS.611 or Sphingomonas_sp._MAG_01__testmultiplegenomes.RAST.CDS.809 | -
mannitol transport via PEP Pyr PTS | D-Mannitol [extracellular space] + Phosphoenolpyruvate [cytosol] <-> Pyruvate [cytosol] + D-Mannitol 1-phosphate [cytosol] | several | - | Sphingomonas_sp._MAG_01__testmultiplegenomes.RAST.CDS.809 or Sphingomonas_sp._MAG_01__testmultiplegenomes.RAST.CDS.611 | -
salicin transport via PEP Pyr PTS | Salicin [extracellular space] + Phosphoenolpyruvate [cytosol] <-> Pyruvate [cytosol] + salc6p [cytosol] | several | - | Sphingomonas_sp._MAG_01__testmultiplegenomes.RAST.CDS.809 or Sphingomonas_sp._MAG_01__testmultiplegenomes.RAST.CDS.611 | -
sucrose transport via PEP Pyr PTS | Sucrose [extracellular space] + Phosphoenolpyruvate [cytosol] <-> Pyruvate [cytosol] + Sucrose 6-phosphate [cytosol] | several | - | Sphingomonas_sp._MAG_01__testmultiplegenomes.RAST.CDS.611 or Sphingomonas_sp._MAG_01__testmultiplegenomes.RAST.CDS.809 | -
D sorbitol transport via PEP Pyr PTS periplasm | D-Sorbitol [extracellular space] + Phosphoenolpyruvate [cytosol] <-> Pyruvate [cytosol] + D-Sorbitol 6-phosphate [cytosol] | several | - | Sphingomonas_sp._MAG_01__testmultiplegenomes.RAST.CDS.809 or Sphingomonas_sp._MAG_01__testmultiplegenomes.RAST.CDS.611 | -
phosphate transporting ATPase | ATP [cytosol] + H2O [cytosol] + Phosphate [extracellular space] -> H+ [cytosol] + ADP [cytosol] + 2 Phosphate [cytosol] | several | 3.6.3.27, 3.A.1.7.-, 7.3.2.1 | Sphingomonas_sp._MAG_01__testmultiplegenomes.RAST.CDS.672 or Sphingomonas_sp._MAG_01__testmultiplegenomes.RAST.CDS.1345 or Sphingomonas_sp._MAG_01__testmultiplegenomes.RAST.CDS.1344 or Sphingomonas_sp._MAG_01__testmultiplegenomes.RAST.CDS.670 or Sphingomonas_sp._MAG_01__testmultiplegenomes.RAST.CDS.45 or Sphingomonas_sp._MAG_01__testmultiplegenomes.RAST.CDS.671 | -
Heme transport via ABC system | ATP [cytosol] + H2O [cytosol] + Protoheme [extracellular space] -> H+ [cytosol] + ADP [cytosol] + Phosphate [cytosol] + Protoheme [cytosol] | several | - | Sphingomonas_sp._MAG_01__testmultiplegenomes.RAST.CDS.3638 or Sphingomonas_sp._MAG_01__testmultiplegenomes.RAST.CDS.2263 | -
nonpolar amino acid transporting ATPase | ATP [cytosol] + H2O [cytosol] + L-Leucine [extracellular space] -> H+ [cytosol] + ADP [cytosol] + Phosphate [cytosol] + L-Leucine [cytosol] | several | 3.6.3.22 | Sphingomonas_sp._MAG_01__testmultiplegenomes.RAST.CDS.493 | -
TRANS RXNBWI 115637cemaizeexpLEU | H+ [extracellular space] + L-Leucine [extracellular space] <-> H+ [cytosol] + L-Leucine [cytosol] | several | - | unknown gene | -
nonpolar amino acid transporting ATPase | ATP [cytosol] + H2O [cytosol] + L-Valine [extracellular space] -> H+ [cytosol] + ADP [cytosol] + Phosphate [cytosol] + L-Valine [cytosol] | several | 3.6.3.22 | Sphingomonas_sp._MAG_01__testmultiplegenomes.RAST.CDS.493 | -
TRANS RXNBWI 115637cemaizeexpVAL | H+ [extracellular space] + L-Valine [extracellular space] <-> H+ [cytosol] + L-Valine [cytosol] | several | - | unknown gene | -
TRANS RXNAVI 26732cebrachyexpCPD 3609 | ATP [cytosol] + H2O [cytosol] + Maltose [extracellular space] -> H+ [cytosol] + ADP [cytosol] + Phosphate [cytosol] + Maltose [cytosol] | several | 3.6.3.18, 3.6.3.19, 3.A.1.1.- | Sphingomonas_sp._MAG_01__testmultiplegenomes.RAST.CDS.18 or Sphingomonas_sp._MAG_01__testmultiplegenomes.RAST.CDS.17 | -
nickel transport via ABC system | ATP [cytosol] + H2O [cytosol] + Nickel [extracellular space] -> H+ [cytosol] + ADP [cytosol] + Phosphate [cytosol] + Nickel [cytosol] | several | 3.6.3.24, 7.2.2.i | Sphingomonas_sp._MAG_01__testmultiplegenomes.RAST.CDS.918 | -
nonpolar amino acid transporting ATPase | ATP [cytosol] + H2O [cytosol] + L-Isoleucine [extracellular space] -> H+ [cytosol] + ADP [cytosol] + Phosphate [cytosol] + L-Isoleucine [cytosol] | several | 3.6.3.22 | Sphingomonas_sp._MAG_01__testmultiplegenomes.RAST.CDS.493 | -
TRANS RXNBWI 115637cemaizeexpILE | H+ [extracellular space] + L-Isoleucine [extracellular space] <-> H+ [cytosol] + L-Isoleucine [cytosol] | several | - | unknown gene | -
Vitamin ABC transport | ATP [cytosol] + H2O [cytosol] + cbl3 [extracellular space] -> H+ [cytosol] + ADP [cytosol] + Phosphate [cytosol] + cbl3 [cytosol] | several | - | Sphingomonas_sp._MAG_01__testmultiplegenomes.RAST.CDS.2308 | -
ATP phosphohydrolase ferric ion transporting | ATP [cytosol] + H2O [cytosol] + Iron (Fe3+) [extracellular space] -> H+ [cytosol] + ADP [cytosol] + Phosphate [cytosol] + Iron (Fe3+) [cytosol] | several | 3.6.3.30, 7.2.2.e | unknown gene | -
Transport of cytidine extracellular | Cytidine [extracellular space] + H+ [extracellular space] <-> H+ [cytosol] + Cytidine [cytosol] | several | - | Sphingomonas_sp._MAG_01__testmultiplegenomes.RAST.CDS.1574 | -
Uridine permease | H+ [extracellular space] + Uridine [extracellular space] <-> H+ [cytosol] + Uridine [cytosol] | several | - | Sphingomonas_sp._MAG_01__testmultiplegenomes.RAST.CDS.1574 | -
Transport of thymidine extracellular | H+ [extracellular space] + Thymidine [extracellular space] <-> H+ [cytosol] + Thymidine [cytosol] | several | - | Sphingomonas_sp._MAG_01__testmultiplegenomes.RAST.CDS.1574 | -
Transport of deoxycytidine extracellular | Deoxycytidine [extracellular space] + H+ [extracellular space] <-> H+ [cytosol] + Deoxycytidine [cytosol] | several | - | Sphingomonas_sp._MAG_01__testmultiplegenomes.RAST.CDS.1574 | -
TRANS RXNBWI 115525cemaizeexpNA plus | 2 H+ [cytosol] + Sodium [extracellular space] <-> 2 H+ [extracellular space] + Sodium [cytosol] | several | - | Sphingomonas_sp._MAG_01__testmultiplegenomes.RAST.CDS.4 or Sphingomonas_sp._MAG_01__testmultiplegenomes.RAST.CDS.346 or Sphingomonas_sp._MAG_01__testmultiplegenomes.RAST.CDS.1828 or (Sphingomonas_sp._MAG_01__testmultiplegenomes.RAST.CDS.555 or Sphingomonas_sp._MAG_01__testmultiplegenomes.RAST.CDS.2759 or Sphingomonas_sp._MAG_01__testmultiplegenomes.RAST.CDS.1002 or Sphingomonas_sp._MAG_01__testmultiplegenomes.RAST.CDS.2002) or (Sphingomonas_sp._MAG_01__testmultiplegenomes.RAST.CDS.1002 or Sphingomonas_sp._MAG_01__testmultiplegenomes.RAST.CDS.2002 or Sphingomonas_sp._MAG_01__testmultiplegenomes.RAST.CDS.555 or Sphingomonas_sp._MAG_01__testmultiplegenomes.RAST.CDS.2759) or Sphingomonas_sp._MAG_01__testmultiplegenomes.RAST.CDS.2959 or (Sphingomonas_sp._MAG_01__testmultiplegenomes.RAST.CDS.3549 or Sphingomonas_sp._MAG_01__testmultiplegenomes.RAST.CDS.3949) or Sphingomonas_sp._MAG_01__testmultiplegenomes.RAST.CDS.3638 or Sphingomonas_sp._MAG_01__testmultiplegenomes.RAST.CDS.2263 or Sphingomonas_sp._MAG_01__testmultiplegenomes.RAST.CDS.1843 | -
Transport of citrate extracellular | Citrate [extracellular space] + H+ [extracellular space] <-> H+ [cytosol] + Citrate [cytosol] | several | 2.A.1.6.- | Sphingomonas_sp._MAG_01__testmultiplegenomes.RAST.CDS.2806 or Sphingomonas_sp._MAG_01__testmultiplegenomes.RAST.CDS.2582 | -
TRANS RXNBWI 115637cemaizeexpL ASPARTATE | L-Aspartate [extracellular space] + H+ [extracellular space] <-> H+ [cytosol] + L-Aspartate [cytosol] | several | - | Sphingomonas_sp._MAG_01__testmultiplegenomes.RAST.CDS.1548 | -
nonpolar amino acid transporting ATPase | ATP [cytosol] + H2O [cytosol] + L-Methionine [extracellular space] -> H+ [cytosol] + ADP [cytosol] + Phosphate [cytosol] + L-Methionine [cytosol] | several | 3.6.3.22 | Sphingomonas_sp._MAG_01__testmultiplegenomes.RAST.CDS.46 | -
TRANS RXNBWI 115637cemaizeexpMET | H+ [extracellular space] + L-Methionine [extracellular space] <-> H+ [cytosol] + L-Methionine [cytosol] | several | - | unknown gene | -
D glucose transport via PEP Pyr PTS | D-Glucose [extracellular space] + Phosphoenolpyruvate [cytosol] -> Pyruvate [cytosol] + D-Glucose 6-phosphate [cytosol] | several | - | Sphingomonas_sp._MAG_01__testmultiplegenomes.RAST.CDS.809 or Sphingomonas_sp._MAG_01__testmultiplegenomes.RAST.CDS.611 | -
folate transport via proton simport | Folate [extracellular space] + H+ [extracellular space] <-> H+ [cytosol] + Folate [cytosol] | several | - | unknown gene | -
TRANS RXNBWI 115637cemaizeexpHIS | H+ [extracellular space] + L-Histidine [extracellular space] <-> H+ [cytosol] + L-Histidine [cytosol] | several | - | unknown gene | -
TRANS RXNBWI 115637cemaizeexpTHR | H+ [extracellular space] + L-Threonine [extracellular space] <-> H+ [cytosol] + L-Threonine [cytosol] | several | - | unknown gene | -
TRANS RXNBWI 115637cemaizeexpTYR | H+ [extracellular space] + L-Tyrosine [extracellular space] <-> H+ [cytosol] + L-Tyrosine [cytosol] | several | 2.A.3.1.- | unknown gene | -
TRANS RXNBWI 115637cemaizeexpARG | L-Arginine [extracellular space] + H+ [extracellular space] <-> H+ [cytosol] + L-Arginine [cytosol] | several | - | unknown gene | -
L lysine transport out via proton antiport reversible | H+ [extracellular space] + L-Lysine [cytosol] <-> H+ [cytosol] + L-Lysine [extracellular space] | several | - | unknown gene | -
TRANS RXNBWI 115637cemaizeexpPHE | H+ [extracellular space] + L-Phenylalanine [extracellular space] <-> H+ [cytosol] + L-Phenylalanine [cytosol] | several | 2.A.3.1.- | Sphingomonas_sp._MAG_01__testmultiplegenomes.RAST.CDS.1575 | -
TRANS RXNBWI 115637cemaizeexpSER | H+ [extracellular space] + L-Serine [extracellular space] <-> H+ [cytosol] + L-Serine [cytosol] | several | 2.A.42.-.- | unknown gene | -
Pantothenate reversible transport via proton symport | H+ [extracellular space] + pnto_R [extracellular space] <-> H+ [cytosol] + pnto_R [cytosol] | several | - | unknown gene | -
Nicotinate transport Plasma membrane | Nicotinate [extracellular space] <-> Nicotinate [cytosol] | several | - | unknown gene | -
Inorganic phosphate transporter | H+ [cytosol] + Phosphate [cytosol] -> H+ [extracellular space] + Phosphate [extracellular space] | several | 2.A.20.-.- | (Sphingomonas_sp._MAG_01__testmultiplegenomes.RAST.CDS.869 or Sphingomonas_sp._MAG_01__testmultiplegenomes.RAST.CDS.3413) or Sphingomonas_sp._MAG_01__testmultiplegenomes.RAST.CDS.574 | -
TRANS RXNBWI 115572cemaizeexpINOSINE | H+ [extracellular space] + Inosine [extracellular space] <-> H+ [cytosol] + Inosine [cytosol] | several | - | Sphingomonas_sp._MAG_01__testmultiplegenomes.RAST.CDS.1574 | -
Transport of deoxyadenosine extracellular | Deoxyadenosine [extracellular space] + H+ [extracellular space] <-> H+ [cytosol] + Deoxyadenosine [cytosol] | several | - | Sphingomonas_sp._MAG_01__testmultiplegenomes.RAST.CDS.1574 | -
TRANS RXN 203ce | Adenosine [extracellular space] + H+ [extracellular space] <-> H+ [cytosol] + Adenosine [cytosol] | several | - | Sphingomonas_sp._MAG_01__testmultiplegenomes.RAST.CDS.1574 | -
TRANS RXNBWI 115401cemaizeexpOH | H2O [extracellular space] <-> H2O [cytosol] | several | - | unknown gene | -
TRANS RXN 173ce | Ammonium [extracellular space] <-> Ammonium [cytosol] | several | - | Sphingomonas_sp._MAG_01__testmultiplegenomes.RAST.CDS.331 or Sphingomonas_sp._MAG_01__testmultiplegenomes.RAST.CDS.1343 | -
CO2 transporter via diffusion | CO2 [extracellular space] <-> CO2 [cytosol] | several | - | unknown gene | -
TRANS RXNAVI 26568ce | O2 [extracellular space] -> O2 [cytosol] | several | - | unknown gene | -
TRANS RXNBWI 115637cemaizeexpL ALPHA ALANINE | L-Alanine [extracellular space] + H+ [extracellular space] <-> H+ [cytosol] + L-Alanine [cytosol] | several | - | unknown gene | -
Transport of arabinose low affinity extracellular | D Arabinose [extracellular space] -> D Arabinose [cytosol] | several | - | unknown gene | -
TRANS RXNBWI 115637cemaizeexpASN | L-Asparagine [extracellular space] + H+ [extracellular space] <-> H+ [cytosol] + L-Asparagine [cytosol] | several | - | unknown gene | -
calcium transport inout via proton antiporter | H+ [extracellular space] + Calcium [cytosol] <-> H+ [cytosol] + Calcium [extracellular space] | several | 2.A.19.-.- | Sphingomonas_sp._MAG_01__testmultiplegenomes.RAST.CDS.2087 | -
Transport of dicarboxylates extracellular | Fumarate [extracellular space] + H+ [extracellular space] <-> H+ [cytosol] + Fumarate [cytosol] | several | 2.A.56.-.- | Sphingomonas_sp._MAG_01__testmultiplegenomes.RAST.CDS.1169 | -
D glucuronate transport via proton symport reversible | D-Glucuronate [extracellular space] + H+ [extracellular space] <-> H+ [cytosol] + D-Glucuronate [cytosol] | several | 2.A.1.14.- | Sphingomonas_sp._MAG_01__testmultiplegenomes.RAST.CDS.2452 or Sphingomonas_sp._MAG_01__testmultiplegenomes.RAST.CDS.1013 or Sphingomonas_sp._MAG_01__testmultiplegenomes.RAST.CDS.1612 | -
TRANS RXNBWI 115637cemaizeexpGLY | Glycine [extracellular space] + H+ [extracellular space] <-> H+ [cytosol] + Glycine [cytosol] | several | 2.A.3.1.- | unknown gene | -
D malate transport in via proton symport | H+ [extracellular space] + D-Malate [extracellular space] <-> H+ [cytosol] + D-Malate [cytosol] | several | - | Sphingomonas_sp._MAG_01__testmultiplegenomes.RAST.CDS.1169 | -
manganese transport in via proton symport | H+ [extracellular space] + Manganese [extracellular space] -> H+ [cytosol] + Manganese [cytosol] | several | 2.A.55.-.- | Sphingomonas_sp._MAG_01__testmultiplegenomes.RAST.CDS.3899 | -
nitrite transport in via proton symport reversible | H+ [extracellular space] + Nitrite [extracellular space] <-> H+ [cytosol] + Nitrite [cytosol] | several | - | Sphingomonas_sp._MAG_01__testmultiplegenomes.RAST.CDS.2657 | -
nitrate transport in via proton symport | H+ [extracellular space] + Nitrate [extracellular space] -> H+ [cytosol] + Nitrate [cytosol] | several | - | Sphingomonas_sp._MAG_01__testmultiplegenomes.RAST.CDS.2657 | -
Nitrate reductase Ubiquinol 8 periplasm | 2 H+ [cytosol] + Nitrate [cytosol] + Ubiquinol-8 [cytosol] -> H2O [cytosol] + 2 H+ [extracellular space] + Nitrite [cytosol] + Ubiquinone-8 [cytosol] | several | 1.7.99.4 | Sphingomonas_sp._MAG_01__testmultiplegenomes.RAST.CDS.2061 | -
Nitrate reductase Menaquinol 8 periplasm | 2 H+ [cytosol] + Nitrate [cytosol] + Menaquinol 8 [cytosol] -> H2O [cytosol] + 2 H+ [extracellular space] + Nitrite [cytosol] + Menaquinone 8 [cytosol] | several | - | Sphingomonas_sp._MAG_01__testmultiplegenomes.RAST.CDS.2061 or Sphingomonas_sp._MAG_01__testmultiplegenomes.RAST.CDS.2656 | -
Nitrate reductase cytochrome c type 2 protons translocated | 3 H+ [extracellular space] + Nitrate [cytosol] + cytcr [cytosol] -> H2O [cytosol] + Nitrite [cytosol] + cytcox [cytosol] | several | - | Sphingomonas_sp._MAG_01__testmultiplegenomes.RAST.CDS.2655 or Sphingomonas_sp._MAG_01__testmultiplegenomes.RAST.CDS.2061 or Sphingomonas_sp._MAG_01__testmultiplegenomes.RAST.CDS.2656 | -
cytochrome c reductase ubiquinol 2 protons | Ubiquinol-8 [cytosol] + 2 cytcox [cytosol] -> 2 H+ [extracellular space] + Ubiquinone-8 [cytosol] + 2 cytcr [cytosol] | several | - | unknown gene | -
cytochrome c oxidase 2 protons translocated | 6 H+ [cytosol] + 0.5 O2 [cytosol] + cytcr [cytosol] -> H2O [cytosol] + 4 H+ [extracellular space] + cytcox [cytosol] | several | - | unknown gene | -
TRANS RXNBWI 115637cemaizeexpPRO | H+ [extracellular space] + L-Proline [extracellular space] <-> H+ [cytosol] + L-Proline [cytosol] | several | - | unknown gene | -
riboflavin transport in via proton symport | H+ [extracellular space] + Riboflavin [extracellular space] <-> H+ [cytosol] + Riboflavin [cytosol] | several | - | unknown gene | -
sulfate transport in via proton symport | H+ [extracellular space] + Sulfate [extracellular space] <-> H+ [cytosol] + Sulfate [cytosol] | several | 2.A.53.-.- | Sphingomonas_sp._MAG_01__testmultiplegenomes.RAST.CDS.1113 | -
spermidine transport in via proton antiport | H+ [extracellular space] + Spermidine [cytosol] <-> H+ [cytosol] + Spermidine [extracellular space] | several | - | unknown gene | -
Transport of succinate extracellular | H+ [extracellular space] + Succinate [extracellular space] <-> H+ [cytosol] + Succinate [cytosol] | several | 2.A.56.-.- | Sphingomonas_sp._MAG_01__testmultiplegenomes.RAST.CDS.1169 | -
TRANS RXNBWI 115637cemaizeexpTRP | H+ [extracellular space] + L-Tryptophan [extracellular space] <-> H+ [cytosol] + L-Tryptophan [cytosol] | several | 2.A.3.1.- | unknown gene | -
D xylose transport in via proton symport | H+ [extracellular space] + D-Xylose [extracellular space] <-> H+ [cytosol] + D-Xylose [cytosol] | several | - | Sphingomonas_sp._MAG_01__testmultiplegenomes.RAST.CDS.3191 | -
D galacturonate transport via proton symport reversible | D-Galacturonate [extracellular space] + H+ [extracellular space] <-> H+ [cytosol] + D-Galacturonate [cytosol] | several | 2.A.1.14.- | Sphingomonas_sp._MAG_01__testmultiplegenomes.RAST.CDS.2452 or Sphingomonas_sp._MAG_01__testmultiplegenomes.RAST.CDS.1013 or Sphingomonas_sp._MAG_01__testmultiplegenomes.RAST.CDS.1612 | -
Transport of putrescine extracellular | H+ [extracellular space] + Putrescine [extracellular space] <-> H+ [cytosol] + Putrescine [cytosol] | several | - | unknown gene | -
L fucose transport via proton symport | L-Fucose [extracellular space] + H+ [extracellular space] <-> H+ [cytosol] + L-Fucose [cytosol] | several | - | Sphingomonas_sp._MAG_01__testmultiplegenomes.RAST.CDS.3219 | -
Adenosylcobalamin transport via ABC system periplasm | ATP [cytosol] + H2O [cytosol] + Adenosylcobalamin [extracellular space] -> H+ [cytosol] + ADP [cytosol] + Phosphate [cytosol] + Adenosylcobalamin [cytosol] | several | 3.6.3.33 | Sphingomonas_sp._MAG_01__testmultiplegenomes.RAST.CDS.2308 | -
ABC 5 RXNcp | ATP [cytosol] + H2O [cytosol] + Cob(I)alamin [extracellular space] -> H+ [cytosol] + ADP [cytosol] + Phosphate [cytosol] + Cob(I)alamin [cytosol] | several | 3.6.3.33 | (Sphingomonas_sp._MAG_01__testmultiplegenomes.RAST.CDS.2312 or Sphingomonas_sp._MAG_01__testmultiplegenomes.RAST.CDS.33 or Sphingomonas_sp._MAG_01__testmultiplegenomes.RAST.CDS.2092) or Sphingomonas_sp._MAG_01__testmultiplegenomes.RAST.CDS.2308 | -
chloride Cl 1 transport via diffusion extracellular to periplasm | Chloride [cytosol] <-> Chloride [extracellular space] | several | - | (Sphingomonas_sp._MAG_01__testmultiplegenomes.RAST.CDS.3860 or Sphingomonas_sp._MAG_01__testmultiplegenomes.RAST.CDS.2062 or Sphingomonas_sp._MAG_01__testmultiplegenomes.RAST.CDS.683) or (Sphingomonas_sp._MAG_01__testmultiplegenomes.RAST.CDS.683 or Sphingomonas_sp._MAG_01__testmultiplegenomes.RAST.CDS.2062 or Sphingomonas_sp._MAG_01__testmultiplegenomes.RAST.CDS.3860) | -
cobalt Co plus 2 transport via diffusion extracellular to periplasm | Co2+ [cytosol] <-> Co2+ [extracellular space] | several | - | Sphingomonas_sp._MAG_01__testmultiplegenomes.RAST.CDS.1323 or Sphingomonas_sp._MAG_01__testmultiplegenomes.RAST.CDS.2043 or Sphingomonas_sp._MAG_01__testmultiplegenomes.RAST.CDS.2042 | -
cytochrome oxidase bd menaquinol 8 2 protons periplasm | 2 H+ [cytosol] + 0.5 O2 [cytosol] + Menaquinol 8 [cytosol] -> H2O [cytosol] + 2 H+ [extracellular space] + Menaquinone 8 [cytosol] | several | - | Sphingomonas_sp._MAG_01__testmultiplegenomes.RAST.CDS.2024 or (Sphingomonas_sp._MAG_01__testmultiplegenomes.RAST.CDS.2059 or Sphingomonas_sp._MAG_01__testmultiplegenomes.RAST.CDS.1291) or (Sphingomonas_sp._MAG_01__testmultiplegenomes.RAST.CDS.1293 or Sphingomonas_sp._MAG_01__testmultiplegenomes.RAST.CDS.2986 or Sphingomonas_sp._MAG_01__testmultiplegenomes.RAST.CDS.2057) or Sphingomonas_sp._MAG_01__testmultiplegenomes.RAST.CDS.1519 or (Sphingomonas_sp._MAG_01__testmultiplegenomes.RAST.CDS.2987 or Sphingomonas_sp._MAG_01__testmultiplegenomes.RAST.CDS.1294 or Sphingomonas_sp._MAG_01__testmultiplegenomes.RAST.CDS.92) or (Sphingomonas_sp._MAG_01__testmultiplegenomes.RAST.CDS.2058 or Sphingomonas_sp._MAG_01__testmultiplegenomes.RAST.CDS.1292) or Sphingomonas_sp._MAG_01__testmultiplegenomes.RAST.CDS.1518 | -
M diaminopimelic acid ABC transport periplasm | ATP [cytosol] + H2O [cytosol] + 26dap_M [extracellular space] -> H+ [cytosol] + ADP [cytosol] + Phosphate [cytosol] + 26dap_M [cytosol] | several | 7.4.2.- | unknown gene | -
deoxyguanosine transport in via proton symport periplasm | Deoxyguanosine [extracellular space] + H+ [extracellular space] <-> H+ [cytosol] + Deoxyguanosine [cytosol] | several | - | Sphingomonas_sp._MAG_01__testmultiplegenomes.RAST.CDS.1574 | -
TRANS RXN 108Ecp | Deoxyinosine [extracellular space] + H+ [extracellular space] <-> H+ [cytosol] + Deoxyinosine [cytosol] | several | - | Sphingomonas_sp._MAG_01__testmultiplegenomes.RAST.CDS.1574 | -
TRANS RXN 108Fcp | Deoxyuridine [extracellular space] + H+ [extracellular space] <-> H+ [cytosol] + Deoxyuridine [cytosol] | several | - | Sphingomonas_sp._MAG_01__testmultiplegenomes.RAST.CDS.1574 | -
iron II transport via diffusion extracellular to periplasm | Fe2+ [cytosol] <-> Fe2+ [extracellular space] | several | - | Sphingomonas_sp._MAG_01__testmultiplegenomes.RAST.CDS.2999 | -
Glucose dehydrogenase ubiquinone 8 as acceptor periplasm | H2O [cytosol] + Ubiquinone-8 [extracellular space] + D-Glucose [cytosol] -> H+ [cytosol] + Ubiquinol-8 [extracellular space] + D-Gluconate [cytosol] | several | - | Sphingomonas_sp._MAG_01__testmultiplegenomes.RAST.CDS.648 | -
hydrogen transport via diffusion extracellular to periplasm | Hydrogen [cytosol] <-> Hydrogen [extracellular space] | several | - | unknown gene | -
NMN permease periplasm | NMN [extracellular space] <-> NMN [cytosol] | several | - | Sphingomonas_sp._MAG_01__testmultiplegenomes.RAST.CDS.1128 | -
NADP transhydrogenase periplasm | 2 H+ [extracellular space] + Nicotinamide adenine dinucleotide - reduced [cytosol] + Nicotinamide adenine dinucleotide phosphate [cytosol] -> 2 H+ [cytosol] + Nicotinamide adenine dinucleotide [cytosol] + Nicotinamide adenine dinucleotide phosphate - reduced [cytosol] | several | 1.6.1.1 | Sphingomonas_sp._MAG_01__testmultiplegenomes.RAST.CDS.294 or Sphingomonas_sp._MAG_01__testmultiplegenomes.RAST.CDS.406 | -
Thiamine transporter | H+ [extracellular space] + Thiamin [extracellular space] <-> H+ [cytosol] + Thiamin [cytosol] | several | - | unknown gene | -
TRANS RXNBWI 115637cemaizeexpGLN | L-Glutamine [extracellular space] + H+ [extracellular space] <-> H+ [cytosol] + L-Glutamine [cytosol] | several | - | unknown gene | -
TRANS RXNBWI 115637cemaizeexpCYS | L-Cysteine [extracellular space] + H+ [extracellular space] <-> H+ [cytosol] + L-Cysteine [cytosol] | several | - | unknown gene | -
Biotin uptake | Biotin [extracellular space] + H+ [extracellular space] <-> H+ [cytosol] + Biotin [cytosol] | several | - | unknown gene | -
S adenosylmethionine permease SAM3 | S-Adenosyl-L-methionine [extracellular space] + H+ [extracellular space] <-> H+ [cytosol] + S-Adenosyl-L-methionine [cytosol] | several | - | unknown gene | -
cytochrome c oxidase H plus e 2 | 6 H+ [cytosol] + 0.5 O2 [cytosol] + 2 Ferrocytochrome c-553 [cytosol] -> H2O [cytosol] + 4 H+ [extracellular space] + 2 Ferricytochrome c-553 [cytosol] | several | 1.9.3.1 | (Sphingomonas_sp._MAG_01__testmultiplegenomes.RAST.CDS.720 or Sphingomonas_sp._MAG_01__testmultiplegenomes.RAST.CDS.1680) and Sphingomonas_sp._MAG_01__testmultiplegenomes.RAST.CDS.1681 and Sphingomonas_sp._MAG_01__testmultiplegenomes.RAST.CDS.2651 | -
cytochrome oxidase bo3 ubiquinol 8 25 protons | 2.5 H+ [cytosol] + 0.5 O2 [cytosol] + Ubiquinol-8 [cytosol] -> H2O [cytosol] + 2.5 H+ [extracellular space] + Ubiquinone-8 [cytosol] | several | - | (Sphingomonas_sp._MAG_01__testmultiplegenomes.RAST.CDS.2057 or Sphingomonas_sp._MAG_01__testmultiplegenomes.RAST.CDS.1293 or Sphingomonas_sp._MAG_01__testmultiplegenomes.RAST.CDS.2986) or (Sphingomonas_sp._MAG_01__testmultiplegenomes.RAST.CDS.1519 and Sphingomonas_sp._MAG_01__testmultiplegenomes.RAST.CDS.1518) or (Sphingomonas_sp._MAG_01__testmultiplegenomes.RAST.CDS.2987 or Sphingomonas_sp._MAG_01__testmultiplegenomes.RAST.CDS.1294 or Sphingomonas_sp._MAG_01__testmultiplegenomes.RAST.CDS.92) or (Sphingomonas_sp._MAG_01__testmultiplegenomes.RAST.CDS.1292 or Sphingomonas_sp._MAG_01__testmultiplegenomes.RAST.CDS.2058) or (Sphingomonas_sp._MAG_01__testmultiplegenomes.RAST.CDS.2059 or Sphingomonas_sp._MAG_01__testmultiplegenomes.RAST.CDS.1291) or Sphingomonas_sp._MAG_01__testmultiplegenomes.RAST.CDS.2024 | -
NADH dehydrogenase ubiquinone 8 35 protons | 4.5 H+ [cytosol] + Nicotinamide adenine dinucleotide - reduced [cytosol] + Ubiquinone-8 [cytosol] -> 3.5 H+ [extracellular space] + Nicotinamide adenine dinucleotide [cytosol] + Ubiquinol-8 [cytosol] | several | 1.6.5.3 | Sphingomonas_sp._MAG_01__testmultiplegenomes.RAST.CDS.3569 and Sphingomonas_sp._MAG_01__testmultiplegenomes.RAST.CDS.3562 and Sphingomonas_sp._MAG_01__testmultiplegenomes.RAST.CDS.3563 and Sphingomonas_sp._MAG_01__testmultiplegenomes.RAST.CDS.831 and Sphingomonas_sp._MAG_01__testmultiplegenomes.RAST.CDS.3567 and (Sphingomonas_sp._MAG_01__testmultiplegenomes.RAST.CDS.3561 or Sphingomonas_sp._MAG_01__testmultiplegenomes.RAST.CDS.835) and Sphingomonas_sp._MAG_01__testmultiplegenomes.RAST.CDS.3568 and (Sphingomonas_sp._MAG_01__testmultiplegenomes.RAST.CDS.2801 or Sphingomonas_sp._MAG_01__testmultiplegenomes.RAST.CDS.3565) and Sphingomonas_sp._MAG_01__testmultiplegenomes.RAST.CDS.833 and Sphingomonas_sp._MAG_01__testmultiplegenomes.RAST.CDS.2695 and Sphingomonas_sp._MAG_01__testmultiplegenomes.RAST.CDS.832 and Sphingomonas_sp._MAG_01__testmultiplegenomes.RAST.CDS.3570 and Sphingomonas_sp._MAG_01__testmultiplegenomes.RAST.CDS.830 | -
Octadecanoate transport via proton symport | H+ [extracellular space] + Octadecanoate (n-C18:0) [extracellular space] <-> H+ [cytosol] + Octadecanoate (n-C18:0) [cytosol] | several | - | Sphingomonas_sp._MAG_01__testmultiplegenomes.RAST.CDS.1486 | -
Hexadecanoate transport via proton symport | H+ [extracellular space] + Hexadecanoate (n-C16:0) [extracellular space] <-> H+ [cytosol] + Hexadecanoate (n-C16:0) [cytosol] | several | - | Sphingomonas_sp._MAG_01__testmultiplegenomes.RAST.CDS.1486 | -
Tetradecanoate transport via proton symport | H+ [extracellular space] + Tetradecanoate (n-C14:0) [extracellular space] <-> H+ [cytosol] + Tetradecanoate (n-C14:0) [cytosol] | several | - | Sphingomonas_sp._MAG_01__testmultiplegenomes.RAST.CDS.1486 | -
Methane Transport | Methane [extracellular space] <-> Methane [cytosol] | several | - | unknown gene | -
Copper transport via ABC system | ATP [cytosol] + H2O [cytosol] + Copper [extracellular space] -> H+ [cytosol] + ADP [cytosol] + Phosphate [cytosol] + Copper [cytosol] | several | - | unknown gene | -
Methanol diffusion | Methanol [extracellular space] <-> Methanol [cytosol] | several | - | unknown gene | -
phosphate ABC transporter permease protein | H+ [cytosol] + Diphosphate [cytosol] -> H+ [extracellular space] + Diphosphate [extracellular space] | several | - | (Sphingomonas_sp._MAG_01__testmultiplegenomes.RAST.CDS.3413 or Sphingomonas_sp._MAG_01__testmultiplegenomes.RAST.CDS.869) or Sphingomonas_sp._MAG_01__testmultiplegenomes.RAST.CDS.574 | -
4 Hydroxybenzoate transport via proton symport | 4-Hydroxybenzoate [extracellular space] + H+ [extracellular space] <-> H+ [cytosol] + 4-Hydroxybenzoate [cytosol] | several | - | Sphingomonas_sp._MAG_01__testmultiplegenomes.RAST.CDS.1775 | -
Pyridoxal transport | Pyridoxal [extracellular space] <-> Pyridoxal [cytosol] | several | - | unknown gene | -
TRANS RXN 187ce | Potassium [cytosol] -> Potassium [extracellular space] | several | 1.A.1.-.- | Sphingomonas_sp._MAG_01__testmultiplegenomes.RAST.CDS.1177 | -
ZN2t4 | H+ [extracellular space] + Potassium [extracellular space] + Zinc [cytosol] <-> H+ [cytosol] + Zinc [extracellular space] + Potassium [cytosol] | several | - | Sphingomonas_sp._MAG_01__testmultiplegenomes.RAST.CDS.1908 | -
cadminum transport out via antiport | H+ [extracellular space] + Potassium [extracellular space] + Cadmium [cytosol] <-> H+ [cytosol] + Cadmium [extracellular space] + Potassium [cytosol] | several | - | Sphingomonas_sp._MAG_01__testmultiplegenomes.RAST.CDS.1908 | -
TRANS RXN 3ce | H+ [extracellular space] + Potassium [extracellular space] <-> H+ [cytosol] + Potassium [cytosol] | several | 2.A.37.-.- | Sphingomonas_sp._MAG_01__testmultiplegenomes.RAST.CDS.420 or Sphingomonas_sp._MAG_01__testmultiplegenomes.RAST.CDS.1268 or Sphingomonas_sp._MAG_01__testmultiplegenomes.RAST.CDS.256 | -
K plus importing ATPase | ATP [cytosol] + H2O [cytosol] + Potassium [extracellular space] -> H+ [cytosol] + ADP [cytosol] + Phosphate [cytosol] + Potassium [cytosol] | several | 3.6.3.10, 3.6.3.12, 7.2.2.d | Sphingomonas_sp._MAG_01__testmultiplegenomes.RAST.CDS.2662 or Sphingomonas_sp._MAG_01__testmultiplegenomes.RAST.CDS.2661 or Sphingomonas_sp._MAG_01__testmultiplegenomes.RAST.CDS.505 | -
TRANS RXNBWI 115637cemaizeexpGLT | H+ [cytosol] + L-Glutamate [cytosol] -> L-Glutamate [extracellular space] + H+ [extracellular space] | several | - | Sphingomonas_sp._MAG_01__testmultiplegenomes.RAST.CDS.1548 | -
Na plus glutamate symport | L-Glutamate [extracellular space] + Sodium [extracellular space] <-> L-Glutamate [cytosol] + Sodium [cytosol] | several | - | Sphingomonas_sp._MAG_01__testmultiplegenomes.RAST.CDS.1548 | -
TRANS RXN 141ce | Magnesium [cytosol] <-> Magnesium [extracellular space] | several | 1.A.35.-.- | Sphingomonas_sp._MAG_01__testmultiplegenomes.RAST.CDS.2042 or Sphingomonas_sp._MAG_01__testmultiplegenomes.RAST.CDS.2043 or Sphingomonas_sp._MAG_01__testmultiplegenomes.RAST.CDS.1323 | -
Mg2 plus importing ATPase | ATP [cytosol] + H2O [cytosol] + Magnesium [extracellular space] -> H+ [cytosol] + ADP [cytosol] + Phosphate [cytosol] + Magnesium [cytosol] | several | 3.6.3.2, 7.2.2.m | unknown gene | -

Genes: Sphingomonas_sp._MAG_01__testmultiplegenomes.RAST.CDS.611, Sphingomonas_sp._MAG_01__testmultiplegenomes.RAST.CDS.809, Sphingomonas_sp._MAG_01__testmultiplegenomes.RAST.CDS.672, Sphingomonas_sp._MAG_01__testmultiplegenomes.RAST.CDS.1345, Sphingomonas_sp._MAG_01__testmultiplegenomes.RAST.CDS.1344, Sphingomonas_sp._MAG_01__testmultiplegenomes.RAST.CDS.670, Sphingomonas_sp._MAG_01__testmultiplegenomes.RAST.CDS.45, Sphingomonas_sp._MAG_01__testmultiplegenomes.RAST.CDS.671, Sphingomonas_sp._MAG_01__testmultiplegenomes.RAST.CDS.3638, Sphingomonas_sp._MAG_01__testmultiplegenomes.RAST.CDS.2263, Sphingomonas_sp._MAG_01__testmultiplegenomes.RAST.CDS.493, Sphingomonas_sp._MAG_01__testmultiplegenomes.RAST.CDS.18, Sphingomonas_sp._MAG_01__testmultiplegenomes.RAST.CDS.17, Sphingomonas_sp._MAG_01__testmultiplegenomes.RAST.CDS.918, Sphingomonas_sp._MAG_01__testmultiplegenomes.RAST.CDS.2308, Sphingomonas_sp._MAG_01__testmultiplegenomes.RAST.CDS.1574, Sphingomonas_sp._MAG_01__testmultiplegenomes.RAST.CDS.1177, Sphingomonas_sp._MAG_01__testmultiplegenomes.RAST.CDS.4, Sphingomonas_sp._MAG_01__testmultiplegenomes.RAST.CDS.346, Sphingomonas_sp._MAG_01__testmultiplegenomes.RAST.CDS.1828, Sphingomonas_sp._MAG_01__testmultiplegenomes.RAST.CDS.555, Sphingomonas_sp._MAG_01__testmultiplegenomes.RAST.CDS.2759, Sphingomonas_sp._MAG_01__testmultiplegenomes.RAST.CDS.1002, Sphingomonas_sp._MAG_01__testmultiplegenomes.RAST.CDS.2002, Sphingomonas_sp._MAG_01__testmultiplegenomes.RAST.CDS.2959, Sphingomonas_sp._MAG_01__testmultiplegenomes.RAST.CDS.3549, Sphingomonas_sp._MAG_01__testmultiplegenomes.RAST.CDS.3949, Sphingomonas_sp._MAG_01__testmultiplegenomes.RAST.CDS.1843, Sphingomonas_sp._MAG_01__testmultiplegenomes.RAST.CDS.2806, Sphingomonas_sp._MAG_01__testmultiplegenomes.RAST.CDS.2582, Sphingomonas_sp._MAG_01__testmultiplegenomes.RAST.CDS.1548, Sphingomonas_sp._MAG_01__testmultiplegenomes.RAST.CDS.46, Sphingomonas_sp._MAG_01__testmultiplegenomes.RAST.CDS.1575, Sphingomonas_sp._MAG_01__testmultiplegenomes.RAST.CDS.869, Sphingomonas_sp._MAG_01__testmultiplegenomes.RAST.CDS.3413, Sphingomonas_sp._MAG_01__testmultiplegenomes.RAST.CDS.574, Sphingomonas_sp._MAG_01__testmultiplegenomes.RAST.CDS.1908, Sphingomonas_sp._MAG_01__testmultiplegenomes.RAST.CDS.331, Sphingomonas_sp._MAG_01__testmultiplegenomes.RAST.CDS.1343, Sphingomonas_sp._MAG_01__testmultiplegenomes.RAST.CDS.2087, Sphingomonas_sp._MAG_01__testmultiplegenomes.RAST.CDS.1169, Sphingomonas_sp._MAG_01__testmultiplegenomes.RAST.CDS.2452, Sphingomonas_sp._MAG_01__testmultiplegenomes.RAST.CDS.1013, Sphingomonas_sp._MAG_01__testmultiplegenomes.RAST.CDS.1612, Sphingomonas_sp._MAG_01__testmultiplegenomes.RAST.CDS.420, Sphingomonas_sp._MAG_01__testmultiplegenomes.RAST.CDS.1268, Sphingomonas_sp._MAG_01__testmultiplegenomes.RAST.CDS.256, Sphingomonas_sp._MAG_01__testmultiplegenomes.RAST.CDS.2042, Sphingomonas_sp._MAG_01__testmultiplegenomes.RAST.CDS.2043, Sphingomonas_sp._MAG_01__testmultiplegenomes.RAST.CDS.1323, Sphingomonas_sp._MAG_01__testmultiplegenomes.RAST.CDS.3899, Sphingomonas_sp._MAG_01__testmultiplegenomes.RAST.CDS.2657, Sphingomonas_sp._MAG_01__testmultiplegenomes.RAST.CDS.1113, Sphingomonas_sp._MAG_01__testmultiplegenomes.RAST.CDS.3191, Sphingomonas_sp._MAG_01__testmultiplegenomes.RAST.CDS.3219, Sphingomonas_sp._MAG_01__testmultiplegenomes.RAST.CDS.2312, Sphingomonas_sp._MAG_01__testmultiplegenomes.RAST.CDS.33, Sphingomonas_sp._MAG_01__testmultiplegenomes.RAST.CDS.2092, Sphingomonas_sp._MAG_01__testmultiplegenomes.RAST.CDS.3860, Sphingomonas_sp._MAG_01__testmultiplegenomes.RAST.CDS.2062, Sphingomonas_sp._MAG_01__testmultiplegenomes.RAST.CDS.683, Sphingomonas_sp._MAG_01__testmultiplegenomes.RAST.CDS.2024, Sphingomonas_sp._MAG_01__testmultiplegenomes.RAST.CDS.2059, Sphingomonas_sp._MAG_01__testmultiplegenomes.RAST.CDS.1291, Sphingomonas_sp._MAG_01__testmultiplegenomes.RAST.CDS.1293, Sphingomonas_sp._MAG_01__testmultiplegenomes.RAST.CDS.2986, Sphingomonas_sp._MAG_01__testmultiplegenomes.RAST.CDS.2057, Sphingomonas_sp._MAG_01__testmultiplegenomes.RAST.CDS.1519, Sphingomonas_sp._MAG_01__testmultiplegenomes.RAST.CDS.2987, Sphingomonas_sp._MAG_01__testmultiplegenomes.RAST.CDS.1294, Sphingomonas_sp._MAG_01__testmultiplegenomes.RAST.CDS.92, Sphingomonas_sp._MAG_01__testmultiplegenomes.RAST.CDS.2058, Sphingomonas_sp._MAG_01__testmultiplegenomes.RAST.CDS.1292, Sphingomonas_sp._MAG_01__testmultiplegenomes.RAST.CDS.1518, Sphingomonas_sp._MAG_01__testmultiplegenomes.RAST.CDS.2999, Sphingomonas_sp._MAG_01__testmultiplegenomes.RAST.CDS.648, Sphingomonas_sp._MAG_01__testmultiplegenomes.RAST.CDS.2662, Sphingomonas_sp._MAG_01__testmultiplegenomes.RAST.CDS.2661, Sphingomonas_sp._MAG_01__testmultiplegenomes.RAST.CDS.505, Sphingomonas_sp._MAG_01__testmultiplegenomes.RAST.CDS.1128, Sphingomonas_sp._MAG_01__testmultiplegenomes.RAST.CDS.2061, Sphingomonas_sp._MAG_01__testmultiplegenomes.RAST.CDS.2656, Sphingomonas_sp._MAG_01__testmultiplegenomes.RAST.CDS.294, Sphingomonas_sp._MAG_01__testmultiplegenomes.RAST.CDS.406, Sphingomonas_sp._MAG_01__testmultiplegenomes.RAST.CDS.720, Sphingomonas_sp._MAG_01__testmultiplegenomes.RAST.CDS.1680, Sphingomonas_sp._MAG_01__testmultiplegenomes.RAST.CDS.1681, Sphingomonas_sp._MAG_01__testmultiplegenomes.RAST.CDS.2651, Sphingomonas_sp._MAG_01__testmultiplegenomes.RAST.CDS.3569, Sphingomonas_sp._MAG_01__testmultiplegenomes.RAST.CDS.3562, Sphingomonas_sp._MAG_01__testmultiplegenomes.RAST.CDS.3563, Sphingomonas_sp._MAG_01__testmultiplegenomes.RAST.CDS.831, Sphingomonas_sp._MAG_01__testmultiplegenomes.RAST.CDS.3567, Sphingomonas_sp._MAG_01__testmultiplegenomes.RAST.CDS.3561, Sphingomonas_sp._MAG_01__testmultiplegenomes.RAST.CDS.835, Sphingomonas_sp._MAG_01__testmultiplegenomes.RAST.CDS.3568, Sphingomonas_sp._MAG_01__testmultiplegenomes.RAST.CDS.2801, Sphingomonas_sp._MAG_01__testmultiplegenomes.RAST.CDS.3565, Sphingomonas_sp._MAG_01__testmultiplegenomes.RAST.CDS.833, Sphingomonas_sp._MAG_01__testmultiplegenomes.RAST.CDS.2695, Sphingomonas_sp._MAG_01__testmultiplegenomes.RAST.CDS.832, Sphingomonas_sp._MAG_01__testmultiplegenomes.RAST.CDS.3570, Sphingomonas_sp._MAG_01__testmultiplegenomes.RAST.CDS.830, Sphingomonas_sp._MAG_01__testmultiplegenomes.RAST.CDS.1486, Sphingomonas_sp._MAG_01__testmultiplegenomes.RAST.CDS.1775, Sphingomonas_sp._MAG_01__testmultiplegenomes.RAST.CDS.2655

Subsystem: Transport